One subsystem of EMBL GEMs Sphingomonas phyllosphaerae 5 2, a genome-scale metabolic model of Sphingomonas phyllosphaerae 5 2: 12 reactions and 11 genes.
The model file names no subsystems; reactions are grouped by the subsystem or pathway that their identifiers have in BiGG, VMH, KEGG or MetaCyc, so a group may be only a fragment of its pathway.

1. Oxoglutarate dehydrogenase (dihydrolipoamide S-succinyltransferase), EC 2.3.1.61
   Coenzyme A + S Succinyldihydrolipoamide -> Succinyl-CoA + Dihydrolipoamide  (cytosol)
   Genes: WP_022685677.1

2. Succinyl-CoA synthetase (ADP-forming), EC 6.2.1.5
   ATP + Coenzyme A + Succinate <-> ADP + Phosphate + Succinyl-CoA  (cytosol)
   Genes: WP_022684767.1 and WP_022685679.1

3. Fumarase, EC 4.2.1.2
   Fumarate + H2O <-> L-Malate  (cytosol)
   Genes: WP_022685831.1 or WP_022685975.1

4. Malate dehydrogenase, EC 1.1.1.37
   L-Malate + Nicotinamide adenine dinucleotide <-> H+ + Nicotinamide adenine dinucleotide - reduced + Oxaloacetate  (cytosol)
   Genes: WP_022685681.1

5. Citrate synthase, EC 2.3.3.3
   Acetyl-CoA + H2O + Oxaloacetate -> Citrate + Coenzyme A + H+  (cytosol)
   Genes: WP_022687336.1

6. Aconitase, EC 4.2.1.3
   Citrate <-> Isocitrate  (cytosol)
   Genes: WP_022685134.1

7. Aconitase (half-reaction B, Isocitrate hydro-lyase), EC 4.2.1.3
   Cis-Aconitate + H2O <-> Isocitrate  (cytosol)
   Genes: WP_022685134.1

8. Isocitrate dehydrogenase (NADP), EC 1.1.1.42
   Isocitrate + Nicotinamide adenine dinucleotide phosphate <-> 2-Oxoglutarate + CO2 + Nicotinamide adenine dinucleotide phosphate - reduced  (cytosol)
   Genes: WP_022686450.1

9. Aconitase (half-reaction A, Citrate hydro-lyase), EC 4.2.1.3
   Citrate <-> Cis-Aconitate + H2O  (cytosol)
   Genes: WP_022685134.1

10. Citrate lyase, EC 4.1.3.6
   Citrate -> Acetate + Oxaloacetate  (cytosol)
   Genes: WP_022685987.1

11. Malate dehydrogenase (ubiquinone 8 as acceptor)
   L-Malate + Ubiquinone-8 -> Oxaloacetate + Ubiquinol-8  (cytosol)
   Genes: WP_022685806.1

12. Malate dehydrogenase (menaquinone 8 as acceptor)
   L-Malate + Menaquinone 8 -> Menaquinol 8 + Oxaloacetate  (cytosol)
   Genes: WP_022685806.1

Subsystem: Citric Acid Cycle